One subsystem of AGORA 1.03 Porphyromonas uenonis 60-3, a genome-scale metabolic model of Porphyromonas uenonis 60-3: 64 reactions and 25 genes.

reaction | equation | compartment | EC | gene rule | PMID
2,3-Cyclic UMP 3-nucleotidohydrolase | 2,3-cyclic UMP(1-) + H2O -> 3-UMP(2-) + H+ | cytosol | - | g.2611.peg.838 | -
2,3-Cyclic CMP 3-nucleotidohydrolase | 2,3-Cyclic CMP + H2O -> 3-cmp + H+ | cytosol | - | g.2611.peg.838 | -
2,3-Cyclic AMP 3-nucleotidohydrolase | 2,3-Cyclic AMP + H2O -> 3-AMP(2-) + H+ | cytosol | - | g.2611.peg.838 | -
2,3-Cyclic GMP 3-nucleotidohydrolase | 2,3-Cyclic GMP + H2O -> 3-GMP + H+ | cytosol | - | g.2611.peg.838 | -
deoxycytidine kinase | ATP + Deoxycytidine <-> ADP + dCMP + H+ | cytosol | - | - | -
Cytidylate Kinase (dCMP) | ATP + dCMP <-> ADP + dCDP | cytosol | 2.7.4.13, 2.7.4.14, 2.7.4.25 | g.2611.peg.608 or g.2611.peg.1216 | -
adenylate kinase (dCTP) | AMP + dCTP <-> ADP + dCDP | cytosol | - | 596327.3.peg.1154 | -
Nucleoside-Diphosphate Kinase (ATP:dCDP) | ATP + dCDP <-> ADP + dCTP | cytosol | 2.7.4.6 | - | -
Adenylate Kinase | AMP + ATP <-> 2 ADP | cytosol | 2.7.4.3 | 596327.3.peg.1154 | -
Adentylate Kinase (GTP) | AMP + GTP <-> ADP + GDP | cytosol | 2.7.4.10, 2.7.4.4 | 596327.3.peg.1154 | -
Adenylate Cyclase | ATP -> 3,5-cyclic AMP(1-) + Diphosphate | cytosol | 4.6.1.1 | ((g.2611.peg.369)) or ((g.2611.peg.369)) | -
ADPribose Diphosphatase | ADPribose + H2O -> AMP + 2 H+ + alpha-D-Ribose 5-phosphate | cytosol | 3.6.1.13 | - | -
Adenylosuccinate Synthase | L-aspartate(1-) + GTP + IMP -> N6-(1,2-Dicarboxyethyl)-AMP + GDP + 2 H+ + phosphate | cytosol | 6.3.4.4 | 596327.3.peg.582 | -
AMP nucleosidase | AMP + H2O -> Adenine + alpha-D-Ribose 5-phosphate | cytosol | 3.2.2.4 | g.2611.peg.1262 | -
Purine-Nucleoside Phosphorylase (Adenosine) | Adenosine + phosphate <-> Adenine + alpha-D-Ribose 1-phosphate | cytosol | 2.4.2.1 | g.2611.peg.603 or g.2611.peg.1588 | -
Purine-Nucleoside Phosphorylase (Xanthosine) | phosphate + xanthosine <-> alpha-D-Ribose 1-phosphate + Xanthine | cytosol | 2.4.2.-, 2.4.2.1 | g.2611.peg.603 or g.2611.peg.1588 | -
3, 5-Bisphosphate Nucleotidase | H2O + adenosine 3,5-bismonophosphate(4-) -> AMP + phosphate | cytosol | 3.1.3.7, 3.1.3.97 | unknown gene | -
ATPcytidine 5-Phosphotransferase | ATP + Cytidine -> ADP + CMP + H+ | cytosol | 2.7.1.213, 2.7.1.48 | ((g.2611.peg.1009)) or ((g.2611.peg.187)) | -
cytidine kinase (GTP) | Cytidine + GTP -> CMP + GDP + H+ | cytosol | 2.7.1.213, 2.7.1.48 | ((g.2611.peg.1009)) or ((g.2611.peg.187)) | -
Cytidylate Kinase (CMP) | ATP + CMP <-> ADP + CDP | cytosol | 2.7.4.14, 2.7.4.25 | g.2611.peg.1216 or g.2611.peg.608 | -
adenylate kinase (CTP) | AMP + CTP <-> ADP + CDP | cytosol | - | 596327.3.peg.1154 | -
Nucleoside-Diphosphate Kinase (ATP:CDP) | ATP + CDP <-> ADP + CTP | cytosol | 2.7.4.6 | - | -
ribonucleoside-triphosphate reductase (CTP) | CTP + Reduced thioredoxin -> dCTP + H2O + Oxidized thioredoxin | cytosol | 1.17.4.2 | g.2611.peg.1664 | -
Deoxyuridine Phosphorylase | Deoxyuridine + phosphate <-> 2-Deoxy-D-ribose 1-phosphate + uracil | cytosol | 2.4.2.1, 2.4.2.2, 2.4.2.3 | g.2611.peg.603 or g.2611.peg.1588 | -
IMP Dehydrogenase | H2O + IMP + NAD+ -> H+ + NADH + Xanthosine 5-phosphate | cytosol | 1.1.1.205 | 596327.3.peg.367 | -
GMP Synthase | ATP + L-glutamine + H2O + Xanthosine 5-phosphate -> AMP + L-glutamate(1-) + GMP + 2 H+ + Diphosphate | cytosol | 6.3.5.2 | 596327.3.peg.1238 | -
Guanylate Kinase (GMP:ATP) | ATP + GMP <-> ADP + GDP | cytosol | 2.7.4.8 | ((g.2611.peg.488)) or ((g.2611.peg.488)) | -
guanylate kinase (GMPdATP) | dATP + GMP <-> dADP + GDP | cytosol | 2.7.4.8 | g.2611.peg.488 | -
adenylate kinase (dATP) | AMP + dATP <-> ADP + dADP | cytosol | - | 596327.3.peg.1154 | -
Nucleoside-Diphosphate Kinase (ATP:dADP) | ATP + dADP <-> ADP + dATP | cytosol | 2.7.4.6 | - | -
ATP:AMP Phosphotransferase Ec:2.7.4.11 | ATP + dAMP(2-) <-> ADP + dADP | cytosol | - | g.2611.peg.768 | -
5-Nucleotidase (GMP) | GMP + H2O -> Guanosine + phosphate | cytosol | 3.1.3.5 | g.2611.peg.838 or g.2611.peg.1686 | -
5-Nucleotidase (XMP) | H2O + Xanthosine 5-phosphate -> phosphate + xanthosine | cytosol | 3.1.3.5 | g.2611.peg.838 or g.2611.peg.1686 | -
Nucleoside-Diphosphate Kinase (ATP:GDP) | ATP + GDP <-> ADP + GTP | cytosol | 2.7.4.6 | - | -
Nucleoside-Diphosphate Kinase (ATP:UDP) | ATP + UDP <-> ADP + UTP | cytosol | 2.7.4.6 | - | -
CTP Synthase (NH3) | ATP + Ammonium + UTP -> ADP + CTP + 2 H+ + phosphate | cytosol | 6.3.4.2 | g.2611.peg.393 | -
UTPcytidine 5-phosphotransferase | Cytidine + UTP -> CMP + H+ + UDP | cytosol | - | ((g.2611.peg.1009)) or ((g.2611.peg.187)) | -
ribonucleoside-triphosphate reductase (UTP) | Reduced thioredoxin + UTP -> dUTP + H2O + Oxidized thioredoxin | cytosol | 1.17.4.2 | g.2611.peg.1664 | -
adenylate kinase (dUTP) | AMP + dUTP <-> ADP + dUDP | cytosol | - | 596327.3.peg.1154 | -
Nucleoside-Diphosphate Kinase (ATP:dUDP) | ATP + dUDP <-> ADP + dUTP | cytosol | 2.7.4.6 | - | -
ATP:dUMP Phosphotransferase | ATP + dUMP <-> ADP + dUDP | cytosol | - | g.2611.peg.488 | -
Uridine triphosphate:AMP phosphotransferase | AMP + UTP <-> ADP + UDP | cytosol | - | 596327.3.peg.1154 | -
5-Nucleotidase (dAMP) | dAMP(2-) + H2O -> 2-deoxyadenosine + phosphate | cytosol | 3.1.3.5, 3.1.3.89 | g.2611.peg.838 or g.2611.peg.1686 | -
5-Nucleotidase (AMP) | AMP + H2O -> Adenosine + phosphate | cytosol | 3.1.3.5 | g.2611.peg.838 or g.2611.peg.1686 | -
Adenosine Kinase | Adenosine + ATP -> ADP + AMP + H+ | cytosol | 2.7.1.20, 2.7.1.74 | g.2611.peg.907 | -
guanosine-3,5-bis(diphosphate) 3-diphosphatase | H2O + Guanosine 3,5-bis(diphosphate) -> GDP + Diphosphate | cytosol | 3.1.7.2 | g.2611.peg.1729 | -
ribonucleoside-triphosphate reductase (ATP) | ATP + Reduced thioredoxin -> dATP + H2O + Oxidized thioredoxin | cytosol | 1.17.4.2 | g.2611.peg.1664 | -
ribonucleoside-triphosphate reductase (GTP) | GTP + Reduced thioredoxin -> dGTP + H2O + Oxidized thioredoxin | cytosol | 1.17.4.2 | g.2611.peg.1664 | -
adenylate kinase (dGTP) | AMP + dGTP <-> ADP + dGDP | cytosol | - | 596327.3.peg.1154 | -
Deoxyguanylate Kinase (dGMP:ATP) | ATP + dGMP <-> ADP + dGDP | cytosol | 2.7.4.12, 2.7.4.13, 2.7.4.8 | ((g.2611.peg.488)) or ((g.2611.peg.488)) | -
Nucleoside-Diphosphate Kinase (ATP:dGDP) | ATP + dGDP <-> ADP + dGTP | cytosol | 2.7.4.6 | - | -
Nucleoside triphosphate tripolyhydrolase | dGTP + H2O -> Deoxyguanosine + triphosphate(5-) | cytosol | 3.1.5.1 | g.2611.peg.766 or g.2611.peg.1557 or g.2611.peg.1090 | -
ATP:Deoxyguanosine 5-Phosphotransferase | ATP + Deoxyguanosine -> ADP + dGMP + H+ | cytosol | - | - | -
5-Nucleotidase (dGMP) | dGMP + H2O -> Deoxyguanosine + phosphate | cytosol | 3.1.3.5, 3.1.3.89 | g.2611.peg.838 or g.2611.peg.1686 | -
adenylate kinase (Inorganic triphosphate) | AMP + triphosphate(5-) <-> ADP + Diphosphate | cytosol | 2.7.4.3 | g.2611.peg.768 | -
Thymidine Kinase (ATP:Thymidine) | ATP + Thymidine -> ADP + dTMP + H+ | cytosol | 2.7.1.145, 2.7.1.21 | - | -
DTMP Kinase | ATP + dTMP -> ADP + dTDP | cytosol | 2.7.4.12, 2.7.4.13, 2.7.4.9 | unknown gene | -
adenylate kinase (dTTP) | AMP + dTTP <-> ADP + dTDP | cytosol | - | 596327.3.peg.1154 | -
Nucleoside-Diphosphate Kinase (ATP:dTDP) | ATP + dTDP <-> ADP + dTTP | cytosol | 2.7.4.6 | - | -
Nucleoside triphosphate pyrophosphorylase (dttp) | dTTP + H2O -> dTMP + H+ + Diphosphate | cytosol | 3.6.1.19, 3.6.1.9 | - | -
Thymidylate Synthase | dUMP + 5,10-Methylenetetrahydrofolate -> 7,8-Dihydrofolate + dTMP | cytosol | 2.1.1.45 | g.2611.peg.727 | -
UMP Kinase | ATP + UMP <-> ADP + UDP | cytosol | 2.7.4.14, 2.7.4.22, 2.7.4.4 | 596327.3.peg.1293 | -
ITPcytidine 5-phosphotransferase | Cytidine + ITP(3-) -> CMP + H+ + IDP(3-) | cytosol | - | g.2611.peg.1216 or g.2611.peg.608 | -
Nucleoside-Diphosphate Kinase (ATP:IDP) | ATP + IDP(3-) <-> ADP + ITP(3-) | cytosol | 2.7.4.6 | - | -

Subsystem: Nucleotide interconversion